Cardiolipin Biosynthesis CL(14:0/16:0/18:2(9Z,12Z)/22:5(7Z,10Z,13Z,16Z,19Z)) (SMP0199814, PW201507)

Organism: Homo sapiens
Category: Metabolite Pathway / Metabolic

Reactions among these elements
1. Dihydroxyacetone phosphate + NADH => Glycerol 3-phosphate + NAD; catalyst: Glycerol-3-phosphate dehydrogenase [NAD(+)], cytoplasmic (GPD1)
2. CDP-DG(14:0/16:0) + Glycerol 3-phosphate => PGP(14:0/16:0) + Cytidine monophosphate; catalyst: CDP-diacylglycerol--glycerol-3-phosphate 3-phosphatidyltransferase, mitochondrial
3. Tetradecanoyl-CoA  + Glycerol 3-phosphate => Coenzyme A + LysoPA(14:0/0:0); catalyst: Glycerol-3-phosphate acyltransferase (GPAM), glycerol-3-phosphate acyltransferase

Proteins
Glycerol-3-phosphate dehydrogenase [NAD(+)], cytoplasmic (GPD1, P21695); 1-Acyl-sn-glycerol-3-phosphate acyltransferase epsilon (AGPAT5, Q9NUQ2); Phosphatidate cytidylyltransferase 2 (CDS2, O95674); CDP-diacylglycerol--glycerol-3-phosphate 3-phosphatidyltransferase, mitochondrial (PGS1, Q32NB8); Phosphatidylglycerophosphatase and protein-tyrosine phosphatase 1 (PTPMT1, Q8WUK0); Cardiolipin synthase (CRLS1, Q9UJA2); Glycerol-3-phosphate acyltransferase

Genes in the diagram
GPAM

Metabolites
CDP-DG(14:0/16:0); CDP-DG(18:2(9Z,12Z)/22:5(7Z,10Z,13Z,16Z,19Z)); Coenzyme A; Cytidine monophosphate; Cytidine triphosphate; Dihydroxyacetone phosphate; Glycerol 3-phosphate; Hydrogen Ion; LysoPA(14:0/0:0); NAD; NADH; PA(14:0/16:0); PG(16:0/16:0); PGP(14:0/16:0); Phosphate; Pyrophosphate; Tetradecanoyl-CoA ; Water

Summary
Cardiolipin (CL) is an important component of the inner mitochondrial membrane where it constitutes about 20% of the total lipid composition. It is essential for the optimal function of numerous enzymes that are involved in mitochondrial energy metabolism (Wikipedia). Cardiolipin biosynthesis occurs mainly in the mitochondria, but there also exists an alternative synthesis route for CDP-diacylglycerol that takes place in the endoplasmic reticulum. This second route may supplement this pathway. All membrane-localized enzymes are coloured dark green in the image. First, dihydroxyacetone phosphate (or glycerone phosphate) from glycolysis is used by the cytosolic enzyme glycerol-3-phosphate dehydrogenase [NAD(+)] to synthesize sn-glycerol 3-phosphate. Second, the mitochondrial outer membrane enzyme glycerol-3-phosphate acyltransferase esterifies an acyl-group to the sn-1 position of sn-glycerol 3-phosphate to form 1-acyl-sn-glycerol 3-phosphate (lysophosphatidic acid or LPA). Third, the enzyme 1-acyl-sn-glycerol-3-phosphate acyltransferase converts LPA into phosphatidic acid (PA or 1,2-diacyl-sn-glycerol 3-phosphate) by esterifying an acyl-group to the sn-2 position of the glycerol backbone. PA is then transferred to the inner mitochondrial membrane to continue cardiolipin synthesis. Fourth, magnesium-dependent phosphatidate cytidylyltransferase catalyzes the conversion of PA into CDP-diacylglycerol. Fifth, CDP-diacylglycerol--glycerol-3-phosphate 3-phosphatidyltransferase synthesizes phosphatidylglycerophosphate (PGP). Sixth, phosphatidylglycerophosphatase and protein-tyrosine phosphatase dephosphorylates PGP to form phosphatidylglycerol (PG). Last, cardiolipin synthase catalyzes the synthesis of cardiolipin by transferring a phosphatidyl group from a second CDP-diacylglycerol to PG. It requires a divalent metal cation cofactor.

References
PMID 16678169, PMID 21173190, PMID 22409430, PMID 18238778, PMID 16460752, PMID 24549054, PMID 7772607, PMID 14702039, PMID 17974005